946 (emmaatlls/git_repository): Reactions with no subsystem
Organism: an organism or community that the file does not name
69 reactions.

1. 1 4 dihydroxy 2 naphthoate octaprenyltransferase
   1,4-Dihydroxy-2-naphthoate + NAD+ + All-trans-Octaprenyl diphosphate -> 2-Demethylmenaquinone 8 + CO2 + NADH + Diphosphate  (cytosol)

2. Glutamate dehydrogenase (NADP)
   L-Glutamate + H2O + NADP+ <-> 2-Oxoglutarate + 2 H+ + NADPH + Ammonia  (cytosol)

3. 6 Phospho D gluconate exchange
   6-Phospho-D-gluconate <->  (extracellular space)

4. L-alanine-D-glutamate-meso-2,6-diaminoheptanedioate-D-alanine exchange
   L-alanine-D-glutamate-meso-2,6-diaminoheptanedioate-D-alanine <->  (extracellular space)

5. R  3 Hydroxytetradecanoic acid exchange
   3 Hydroxytetradecanoic acid <->  (extracellular space)

6. Acetate exchange
   Acetate <->  (extracellular space)

7. Acetaldehyde exchange
   Acetaldehyde <->  (extracellular space)

8. N-Acetyl-D-mannosamine exchange
   N-Acetyl-D-mannosamine <->  (extracellular space)

9. N-Acetylneuraminate exchange
   N-Acetylneuraminate <->  (extracellular space)

10. EX_ala_L_thr__L_e
   Ala-L-Thr-L <->  (extracellular space)

11. D-Alanyl-D-alanine exchange
   D-Alanyl-D-alanine <->  (extracellular space)

12. AMP exchange
   AMP <->  (extracellular space)

13. L-Arginine exchange
   L-Arginine <->  (extracellular space)

14. L-Asparagine exchange
   L-Asparagine <->  (extracellular space)

15. L-Aspartate exchange
   L-Aspartate <->  (extracellular space)

16. Benzoate exchange
   Benzoate <->  (extracellular space)

17. Calcium exchange, EC 3.6.3.8
   Calcium <->  (extracellular space)

18. Chloride exchange
   Chloride <->  (extracellular space)

19. CMP exchange
   CMP <->  (extracellular space)

20. CO2 exchange
   CO2 <->  (extracellular space)

21. EX coa LPAREN e RPAREN
   CoA <->  (extracellular space)

22. Co2+ exchange
   Co2+ <->  (extracellular space)

23. Cu2+ exchange
   Copper <->  (extracellular space)

24. L-Cysteine exchange
   L-Cysteine <->  (extracellular space)

25. Exchange of Flavin adenine dinucleotide oxidized
   FAD <->  (extracellular space)

26. Fe2+ exchange
   Fe2+ <->  (extracellular space)

27. Fe3+ exchange
   Iron (Fe3+) <->  (extracellular space)

28. Ferrypyoverdine  P putida KT2440 specific  exchange
   Ferrypyoverdine P putida KT2440 specific <->  (extracellular space)

29. EX fol LPAREN e RPAREN
   Folate <->  (extracellular space)

30. D-Glucose 6-phosphate exchange
   D-Glucose 6-phosphate <->  (extracellular space)

31. L-Glutamine exchange
   L-Glutamine <->  (extracellular space)

32. L-Glutamate exchange
   L-Glutamate <->  (extracellular space)

33. EX_gly_leu_e
   Gly-Leu <->  (extracellular space)

34. Glycerol 3-phosphate exchange
   Glycerol 3-phosphate <->  (extracellular space)

35. GMP exchange
   GMP <->  (extracellular space)

36. H2 exchange
   Hydrogen <->  (extracellular space)

37. H2O exchange
   H2O <->  (extracellular space)

38. Hydrogen sulfide exchange
   Hydrogen sulfide <->  (extracellular space)

39. H+ exchange
   H+ <->  (extracellular space)

40. Hexadecanoate (n-C16:0) exchange
   Hexadecanoate (n-C16:0) <->  (extracellular space)

41. L-Histidine exchange
   L-Histidine <->  (extracellular space)

42. L-Isoleucine exchange
   L-Isoleucine <->  (extracellular space)

43. K+ exchange
   Potassium <->  (extracellular space)

44. L-Lysine exchange
   L-Lysine <->  (extracellular space)

45. Methanol exchange
   Methanol <->  (extracellular space)

46. L-Methionine exchange
   L-Methionine <->  (extracellular space)

47. Mg exchange
   Magnesium <->  (extracellular space)

48. Mn2+ exchange
   Manganese <->  (extracellular space)

49. Ammonia exchange
   Ammonium <->  (extracellular space)

50. NMN exchange
   NMN <->  (extracellular space)

51. Nitrite exchange
   Nitrite <->  (extracellular space)

52. Nitrate exchange
   Nitrate <->  (extracellular space)

53. O2 exchange
   O2 <->  (extracellular space)

54. L-Phenylalanine exchange
   L-Phenylalanine <->  (extracellular space)

55. Protoheme exchange
   Protoheme <->  (extracellular space)

56. Phosphate exchange
   Phosphate <->  (extracellular space)

57. L-Proline exchange
   L-Proline <->  (extracellular space)

58. Pyridoxine exchange
   Pyridoxine <->  (extracellular space)

59. Pyoverdine  P putida specific  exchange
   Pyoverdine P putida specific <->  (extracellular space)

60. Riboflavin exchange
   Riboflavin C17H20N4O6 <->  (extracellular space)

61. L-Serine exchange
   L-Serine <->  (extracellular space)

62. Siroheme exchange
   Siroheme <->  (extracellular space)

63. Thiamin exchange
   Thiamin <->  (extracellular space)

64. Thymidine exchange
   Thymidine <->  (extracellular space)

65. L-Tryptophan exchange
   L-Tryptophan <->  (extracellular space)

66. L-Tyrosine exchange
   L-Tyrosine <->  (extracellular space)

67. L-Valine exchange
   L-Valine <->  (extracellular space)

68. Zinc exchange
   Zinc <->  (extracellular space)

69. Biomass reaction
   0.000223 10-Formyltetrahydrofolate [cytosol] + 0.513689 L-Alanine [cytosol] + 0.000223 S-Adenosyl-L-methionine [cytosol] + 0.295792 L-Arginine [cytosol] + 0.241055 L-Asparagine [cytosol] + 0.241055 L-Aspartate [cytosol] + 54.1248 ATP [cytosol] + 0.005205 Calcium [cytosol] + 0.005205 Chloride [cytosol] + 0.000576 CoA [cytosol] + 0.0001 Co2+ [cytosol] + 0.133508 CTP [cytosol] + 0.000709 Copper [cytosol] + 0.09158 L-Cysteine [cytosol] + 0.026166 DATP [cytosol] + 0.027017 DCTP [cytosol] + 0.027017 DGTP [cytosol] + 0.026166 DTTP [cytosol] + 0.000223 FAD [cytosol] + 0.006715 Fe2+ [cytosol] + 0.007808 Iron (Fe3+) [cytosol] + 0.26316 L-Glutamine [cytosol] + 0.26316 L-Glutamate [cytosol] + 0.612638 Glycine [cytosol] + 0.215096 GTP [cytosol] + 48.6015 H2O [cytosol] + 0.094738 L-Histidine [cytosol] + 0.290529 L-Isoleucine [cytosol] + 0.195193 Potassium [cytosol] + 0.019456 KDO(2)-lipid IV(A) [periplasm] + 0.450531 L-Leucine [cytosol] + 0.343161 L-Lysine [cytosol] + 0.153686 L-Methionine [cytosol] + 0.008675 Magnesium [cytosol] + 0.000223 5,10-Methylenetetrahydrofolate [cytosol] + 0.000691 Manganese [cytosol] + 0.0001 Menaquinol 8 [cytosol] + 0.013894 Two disacharide linked murein units, pentapeptide crosslinked tetrapeptide (A2pm->D-ala) (middle of chain) [periplasm] + 0.001831 NAD+ [cytosol] + 0.000447 NADP+ [cytosol] + 0.017868 Phosphatidylethanolamine (dihexadecanoyl, n-C16:0) [cytosol] + 0.045946 Phosphatidylethanolamine (dihexadecanoyl, n-C16:0) [periplasm] + 0.054154 Phosphatidylethanolamine (dihexadec-9enoyl, n-C16:1) [cytosol] + 0.02106 Phosphatidylethanolamine (dihexadec-9enoyl, n-C16:1) [periplasm] + 0.185265 L-Phenylalanine [cytosol] + 0.000223 Protoheme [cytosol] + 0.221055 L-Proline [cytosol] + 0.000223 Pyridoxal 5'-phosphate [cytosol] + 0.000223 Riboflavin C17H20N4O6 [cytosol] + 0.215792 L-Serine [cytosol] + 0.000223 Siroheme [cytosol] + 0.004338 Sulfate [cytosol] + 0.000223 5,6,7,8-Tetrahydrofolate [cytosol] + 0.000223 Thiamine diphosphate [cytosol] + 0.253687 L-Threonine [cytosol] + 0.056843 L-Tryptophan [cytosol] + 0.137896 L-Tyrosine [cytosol] + 0.144104 UTP [cytosol] + 0.423162 L-Valine [cytosol] + 0.000341 Zinc [cytosol] -> 53.95 ADP [cytosol] + 53.95 H+ [cytosol] + 53.9457 Phosphate [cytosol] + 0.773903 Diphosphate [cytosol]